Hyphomicrobium-nitrativorans (paromita98/RECONSTRUCTION-OF-GENOME-SCALE-METABOLIC-MODEL): mycolate biosynthesis
Organism: Hyphomicrobium nitrativorans
72 reactions and 16 genes.

reaction | equation | compartment | EC | gene rule | PMID
rxn01355_c0: Propanoyl-CoA:carbon-dioxide ligase (ADP-forming) | ATP + H2CO3 + Propionyl-CoA => H+ + ADP + Phosphate + D-methylmalonyl-CoA | cytosol | 6.4.1.3 | NC_022997_1_1811331_1813340 and NC_022997_1_221908_220376 | -
rxn02004_c0: Trehalose-6-phosphate phosphohydrolase | H2O + Trehalose 6-phosphate => TRHL + Phosphate | cytosol | 3.1.3.12 | - | -
rxn05324_c0: Dodecanoyl-[acyl-carrier protein]:malonyl-CoA C-acyltransferase(decarboxylating, oxoacyl- and enoyl-reducing) | H+ + NADH + (2E)-Dodecenoyl-[acp] => NAD + Dodecanoyl-ACP | cytosol | 1.3.1.9 | NC_022997_1_1718990_1718232 or NC_022997_1_199452_198685 or NC_022997_1_2238849_2237194 | -
rxn05345_c0: dodecanoyl-[acyl-carrier-protein]:malonyl-[acyl-carrier-protein] C-acyltransferase (decarboxylating) | H+ + Dodecanoyl-ACP + Malonyl-acyl-carrierprotein- => CO2 + 3-oxotetradecanoyl-acp + ACP | cytosol | 2.3.1.179, 2.3.1.41 | NC_022997_1_123013_123939 or NC_022997_1_1534510_1533278 or NC_022997_1_1538141_1536915 or NC_022997_1_200861_199635 or NC_022997_1_2238849_2237194 or NC_022997_1_2355438_2354185 or NC_022997_1_2397655_2396450 or NC_022997_1_3538040_3537075 or NC_022997_1_964286_963027 | -
rxn05342_c0: (3R)-3-Hydroxytetradecanoyl-[acyl-carrier-protein]:NADP+ oxidoreductase | NADP + HMA <=> H+ + NADPH + 3-oxotetradecanoyl-acp | cytosol | 1.1.1.100 | NC_022997_1_2238849_2237194 or NC_022997_1_2357019_2356279 | -
rxn05349_c0: acetyl-CoA:[acyl-carrier-protein] S-acetyltransferase | Acetyl-CoA + ACP <=> CoA + Acetyl-ACP | cytosol | 2.3.1.180 | NC_022997_1_2238849_2237194 or NC_022997_1_3538040_3537075 | -
rxn05347_c0: Acyl-[acyl-carrier-protein]:malonyl-[acyl-carrier-protein] C-acyltransferase (decarboxylating) | H+ + Malonyl-acyl-carrierprotein- + Acetyl-ACP => CO2 + Acetoacetyl-ACP + ACP | cytosol | 2.3.1.179, 2.3.1.41 | NC_022997_1_123013_123939 or NC_022997_1_1534510_1533278 or NC_022997_1_1538141_1536915 or NC_022997_1_200861_199635 or NC_022997_1_2238849_2237194 or NC_022997_1_2355438_2354185 or NC_022997_1_2397655_2396450 or NC_022997_1_3538040_3537075 or NC_022997_1_964286_963027 | -
rxn05339_c0: (3R)-3-Hydroxybutanoyl-[acyl-carrier protein]:NADP+ oxidoreductase | NADP + (R)-3-Hydroxybutanoyl-[acyl-carrier protein] <=> H+ + NADPH + Acetoacetyl-ACP | cytosol | 1.1.1.100 | NC_022997_1_2238849_2237194 or NC_022997_1_2357019_2356279 | -
rxn05465_c0: Malonyl-CoA:[acyl-carrier-protein] S-malonyltransferase | Malonyl-CoA + ACP => CoA + Malonyl-acyl-carrierprotein- | cytosol | 2.3.1.86 | NC_022997_1_2238849_2237194 | -
rxn05343_c0: Octanoyl-[acyl-carrier protein]:malonyl-[acyl-carrier-protein] C-acyltransferase (decarboxylating) | H+ + Octanoyl-ACP + Malonyl-acyl-carrierprotein- => CO2 + 3-oxodecanoyl-acp + ACP | cytosol | 2.3.1.179, 2.3.1.41 | NC_022997_1_123013_123939 or NC_022997_1_1534510_1533278 or NC_022997_1_1538141_1536915 or NC_022997_1_200861_199635 or NC_022997_1_2238849_2237194 or NC_022997_1_2355438_2354185 or NC_022997_1_2397655_2396450 or NC_022997_1_3538040_3537075 or NC_022997_1_964286_963027 | -
rxn05338_c0: (3R)-3-Hydroxydecanoyl-[acyl-carrier-protein]:NADP+ oxidoreductase | H+ + NADPH + 3-oxodecanoyl-acp => NADP + (R)-3-Hydroxydecanoyl-[acyl-carrier protein] | cytosol | 1.1.1.100 | NC_022997_1_2238849_2237194 or NC_022997_1_2357019_2356279 | -
rxn05333_c0: (3R)-3-Hydroxybutanoyl-[acyl-carrier-protein] hydro-lyase | (R)-3-Hydroxydecanoyl-[acyl-carrier protein] <=> H2O + (2E)-Decenoyl-[acp] | cytosol | 4.2.1.59, 4.2.1.58, 4.2.1.60, 4.2.1.61 | NC_022997_1_201455_200946 or NC_022997_1_2238849_2237194 | -
rxn05327_c0: Decanoyl-[acyl-carrier protein]:malonyl-CoA C-acyltransferase(decarboxylating, oxoacyl- and enoyl-reducing) | H+ + NADH + (2E)-Decenoyl-[acp] => NAD + Decanoyl-ACP | cytosol | 1.3.1.9 | NC_022997_1_1718990_1718232 or NC_022997_1_199452_198685 or NC_022997_1_2238849_2237194 | -
rxn05348_c0: Decanoyl-[acyl-carrier protein]:malonyl-[acyl-carrier-protein] C-acyltransferase (decarboxylating) | H+ + Decanoyl-ACP + Malonyl-acyl-carrierprotein- => CO2 + 3-oxododecanoyl-acp + ACP | cytosol | 2.3.1.179, 2.3.1.41 | NC_022997_1_123013_123939 or NC_022997_1_1534510_1533278 or NC_022997_1_1538141_1536915 or NC_022997_1_200861_199635 or NC_022997_1_2238849_2237194 or NC_022997_1_2355438_2354185 or NC_022997_1_2397655_2396450 or NC_022997_1_3538040_3537075 or NC_022997_1_964286_963027 | -
rxn05340_c0: (3R)-3-Hydroxydodecanoyl-[acyl-carrier-protein]:NADP+ oxidoreductase | NADP + D-3-Hydroxydodecanoyl-[acp] <=> H+ + NADPH + 3-oxododecanoyl-acp | cytosol | 1.1.1.100 | NC_022997_1_2238849_2237194 or NC_022997_1_2357019_2356279 | -
rxn05344_c0: Tetradecanoyl-[acyl-carrier protein]:malonyl-[acyl-carrier-protein] C-acyltransferase (decarboxylating) | H+ + Myristoyl-ACP + Malonyl-acyl-carrierprotein- => CO2 + 3-oxohexadecanoyl-acp + ACP | cytosol | 2.3.1.179, 2.3.1.41 | NC_022997_1_123013_123939 or NC_022997_1_1534510_1533278 or NC_022997_1_1538141_1536915 or NC_022997_1_200861_199635 or NC_022997_1_2238849_2237194 or NC_022997_1_2355438_2354185 or NC_022997_1_2397655_2396450 or NC_022997_1_3538040_3537075 or NC_022997_1_964286_963027 | -
rxn05336_c0: (3R)-3-Hydroxypalmitoyl-[acyl-carrier-protein]:NADP+ oxidoreductase | NADP + R-3-hydroxypalmitoyl-acyl-carrierprotein- <=> H+ + NADPH + 3-oxohexadecanoyl-acp | cytosol | 1.1.1.100 | NC_022997_1_2238849_2237194 or NC_022997_1_2357019_2356279 | -
rxn05346_c0: butyryl-[acyl-carrier protein]:malonyl-[acyl-carrier-protein] C-acyltransferase (decarboxylating) | H+ + Butyryl-ACP + Malonyl-acyl-carrierprotein- => CO2 + 3-Oxohexanoyl-[acp] + ACP | cytosol | 2.3.1.179, 2.3.1.41 | NC_022997_1_123013_123939 or NC_022997_1_1534510_1533278 or NC_022997_1_1538141_1536915 or NC_022997_1_200861_199635 or NC_022997_1_2238849_2237194 or NC_022997_1_2355438_2354185 or NC_022997_1_2397655_2396450 or NC_022997_1_3538040_3537075 or NC_022997_1_964286_963027 | -
rxn05337_c0: (3R)-3-Hydroxyhexanoyl-[acyl-carrier-protein]:NADP+ oxidoreductase | NADP + D-3-Hydroxyhexanoyl-[acp] <=> H+ + NADPH + 3-Oxohexanoyl-[acp] | cytosol | 1.1.1.100 | NC_022997_1_2238849_2237194 or NC_022997_1_2357019_2356279 | -
rxn05350_c0: hexanoyl-[acyl-carrier protein]:malonyl-[acyl-carrier-protein] C-acyltransferase (decarboxylating) | H+ + Hexanoyl-ACP + Malonyl-acyl-carrierprotein- => CO2 + 3-oxooctanoyl-acp + ACP | cytosol | 2.3.1.179, 2.3.1.41 | NC_022997_1_123013_123939 or NC_022997_1_1534510_1533278 or NC_022997_1_1538141_1536915 or NC_022997_1_200861_199635 or NC_022997_1_2238849_2237194 or NC_022997_1_2355438_2354185 or NC_022997_1_2397655_2396450 or NC_022997_1_3538040_3537075 or NC_022997_1_964286_963027 | -
rxn05341_c0: (3R)-3-Hydroxyoctanoyl-[acyl-carrier-protein]:NADP+ oxidoreductase | NADP + (R)-3-Hydroxyoctanoyl-[acyl-carrier protein] <=> H+ + NADPH + 3-oxooctanoyl-acp | cytosol | 1.1.1.100 | NC_022997_1_2238849_2237194 or NC_022997_1_2357019_2356279 | -
rxn07997_c0: 3-oxoacyl-[acyl-carrier-protein] synthase (n-C12:1) | H+ + Malonyl-acyl-carrierprotein- + cis-dec-3-enoyl-[acyl-carrier protein] => CO2 + ACP + 3-oxo-cis-dodec-5-enoyl-[acyl-carrier protein] | cytosol | 2.3.1.179, 2.3.1.41 | NC_022997_1_1534510_1533278 or NC_022997_1_1538141_1536915 or NC_022997_1_200861_199635 or NC_022997_1_2355438_2354185 or NC_022997_1_2397655_2396450 or NC_022997_1_964286_963027 | -
rxn07987_c0: 3-oxoacyl-[acyl-carrier-protein] reductase (n-C12:1) | H+ + NADPH + 3-oxo-cis-dodec-5-enoyl-[acyl-carrier protein] <=> NADP + (R)-3-hydroxy-cis-dodec-5-enoyl-[acyl-carrier protein] | cytosol | 1.1.1.100 | NC_022997_1_2357019_2356279 | -
rxn07976_c0: 3-hydroxyacyl-[acyl-carrier-protein] dehydratase (n-C12:1) | (R)-3-hydroxy-cis-dodec-5-enoyl-[acyl-carrier protein] => H2O + trans-3-cis-5-dodecenoyl-[acyl-carrier protein] | cytosol | 4.2.1.59, 4.2.1.58, 4.2.1.60, 4.2.1.61 | NC_022997_1_201455_200946 | -
rxn08386_c0: enoyl-[acyl-carrier-protein] reductase (NADH) (n-C12:1) | H+ + NADH + trans-3-cis-5-dodecenoyl-[acyl-carrier protein] <=> NAD + cis-dodec-5-enoyl-[acyl-carrier protein] | cytosol | 1.3.1.9 | NC_022997_1_1718990_1718232 or NC_022997_1_199452_198685 | -
rxn07998_c0: 3-oxoacyl-[acyl-carrier-protein] synthase (n-C14:1) | H+ + Malonyl-acyl-carrierprotein- + cis-dodec-5-enoyl-[acyl-carrier protein] => CO2 + ACP + 3-oxo-cis-myristol-7-eoyl-[acyl-carrier protein] | cytosol | 2.3.1.179, 2.3.1.41 | NC_022997_1_1534510_1533278 or NC_022997_1_1538141_1536915 or NC_022997_1_200861_199635 or NC_022997_1_2355438_2354185 or NC_022997_1_2397655_2396450 or NC_022997_1_964286_963027 | -
rxn07989_c0: 3-oxoacyl-[acyl-carrier-protein] reductase (n-C14:1) | H+ + NADPH + 3-oxo-cis-myristol-7-eoyl-[acyl-carrier protein] <=> NADP + (R)-3-hydroxy-cis-myristol-7-eoyl-[acyl-carrier protein] | cytosol | 1.1.1.100 | NC_022997_1_2357019_2356279 | -
rxn07977_c0: 3-hydroxyacyl-[acyl-carrier-protein] dehydratase (n-C14:1) | (R)-3-hydroxy-cis-myristol-7-eoyl-[acyl-carrier protein] => H2O + trans-3-cis-7-myristoleoyl-[acyl-carrier protein] | cytosol | 4.2.1.59, 4.2.1.58, 4.2.1.60, 4.2.1.61 | NC_022997_1_201455_200946 | -
rxn08390_c0: enoyl-[acyl-carrier-protein] reductase (NADH) (n-C14:1) | H+ + NADH + trans-3-cis-7-myristoleoyl-[acyl-carrier protein] <=> NAD + Tetradecenoyl-ACP | cytosol | 1.3.1.9 | NC_022997_1_1718990_1718232 or NC_022997_1_199452_198685 | -
rxn08000_c0: 3-oxoacyl-[acyl-carrier-protein] synthase (n-C16:1) | H+ + Malonyl-acyl-carrierprotein- + Tetradecenoyl-ACP => CO2 + ACP + 3-oxo-cis-palm-9-eoyl-[acyl-carrier protein] | cytosol | 2.3.1.179, 2.3.1.41 | NC_022997_1_1534510_1533278 or NC_022997_1_1538141_1536915 or NC_022997_1_200861_199635 or NC_022997_1_2355438_2354185 or NC_022997_1_2397655_2396450 or NC_022997_1_964286_963027 | -
rxn07991_c0: 3-oxoacyl-[acyl-carrier-protein] reductase (n-C16:1) | H+ + NADPH + 3-oxo-cis-palm-9-eoyl-[acyl-carrier protein] <=> NADP + (R)-3-hydroxy-cis-palm-9-eoyl-[acyl-carrier protein] | cytosol | 1.1.1.100 | NC_022997_1_2357019_2356279 | -
rxn07978_c0: 3-hydroxyacyl-[acyl-carrier-protein] dehydratase (n-C16:1) | (R)-3-hydroxy-cis-palm-9-eoyl-[acyl-carrier protein] => H2O + trans-3-cis-9-palmitoleoyl-[acyl-carrier protein] | cytosol | 4.2.1.59, 4.2.1.58, 4.2.1.60, 4.2.1.61 | NC_022997_1_201455_200946 | -
rxn08394_c0: enoyl-[acyl-carrier-protein] reductase (NADH) (n-C16:1) | H+ + NADH + trans-3-cis-9-palmitoleoyl-[acyl-carrier protein] <=> NAD + Hexadecenoyl-ACP | cytosol | 1.3.1.9 | NC_022997_1_1718990_1718232 or NC_022997_1_199452_198685 | -
rxn08002_c0: 3-oxoacyl-[acyl-carrier-protein] synthase (n-C18:1) | H+ + Malonyl-acyl-carrierprotein- + Hexadecenoyl-ACP => CO2 + ACP + 3-oxo-cis-vacc-11-enoyl-[acyl-carrier protein] | cytosol | 2.3.1.179, 2.3.1.41 | NC_022997_1_1534510_1533278 or NC_022997_1_1538141_1536915 or NC_022997_1_200861_199635 or NC_022997_1_2355438_2354185 or NC_022997_1_2397655_2396450 or NC_022997_1_964286_963027 | -
rxn07993_c0: 3-oxoacyl-[acyl-carrier-protein] reductase (n-C18:1) | H+ + NADPH + 3-oxo-cis-vacc-11-enoyl-[acyl-carrier protein] <=> NADP + (R)-3-hydroxy-cis-vacc-11-enoyl-[acyl-carrier protein] | cytosol | 1.1.1.100 | NC_022997_1_2357019_2356279 | -
rxn07980_c0: 3-hydroxyacyl-[acyl-carrier-protein] dehydratase (n-C18:1) | (R)-3-hydroxy-cis-vacc-11-enoyl-[acyl-carrier protein] => H2O + trans-3-cis-11-vacceoyl-[acyl-carrier protein] | cytosol | 4.2.1.59, 4.2.1.58, 4.2.1.60, 4.2.1.61 | NC_022997_1_201455_200946 | -
rxn08398_c0: enoyl-[acyl-carrier-protein] reductase (NADH) (n-C18:1) | H+ + NADH + trans-3-cis-11-vacceoyl-[acyl-carrier protein] <=> NAD + Octadecenoyl-ACP | cytosol | 1.3.1.9 | NC_022997_1_1718990_1718232 or NC_022997_1_199452_198685 | -
rxn08001_c0: 3-oxoacyl-[acyl-carrier-protein] synthase (n-C18:0) | H+ + Malonyl-acyl-carrierprotein- + Palmitoyl-ACP => CO2 + ACP + 3-Oxooctadecanoyl-[acyl-carrier protein] | cytosol | 2.3.1.179, 2.3.1.41 | NC_022997_1_1534510_1533278 or NC_022997_1_1538141_1536915 or NC_022997_1_200861_199635 or NC_022997_1_2355438_2354185 or NC_022997_1_2397655_2396450 or NC_022997_1_964286_963027 | -
rxn07992_c0: 3-oxoacyl-[acyl-carrier-protein] reductase (n-C18:0) | H+ + NADPH + 3-Oxooctadecanoyl-[acyl-carrier protein] <=> NADP + R-3-Hydroxyoctadecanoyl-acyl-carrierprotein- | cytosol | 1.1.1.100 | NC_022997_1_2357019_2356279 | -
rxn07979_c0: 3-hydroxyacyl-[acyl-carrier-protein] dehydratase (n-C18:0) | R-3-Hydroxyoctadecanoyl-acyl-carrierprotein- => H2O + trans-octadec-2-enoyl-[acyl-carrier protein] | cytosol | 4.2.1.59, 4.2.1.58, 4.2.1.60, 4.2.1.61 | NC_022997_1_201455_200946 | -
rxn13667_c0: b-ketoacyl synthetase (Iso-C14:0) | 12 H+ + 8 NADPH + 4 Malonyl-acyl-carrierprotein- + Iso-C6:0 ACP => 4 CO2 + 4 H2O + 8 NADP + 4 ACP + Iso-C14:0 ACP | cytosol | 2.3.1.179, 2.3.1.41 | NC_022997_1_1534510_1533278 or NC_022997_1_1538141_1536915 or NC_022997_1_200861_199635 or NC_022997_1_2355438_2354185 or NC_022997_1_2397655_2396450 or NC_022997_1_964286_963027 | -
rxn13668_c0: b-ketoacyl synthetase (Iso-C15:0) | 12 H+ + 8 NADPH + 4 Malonyl-acyl-carrierprotein- + Iso-C7:0 ACP => 4 CO2 + 4 H2O + 8 NADP + 4 ACP + iso-C15:0 ACP | cytosol | 2.3.1.179, 2.3.1.41 | NC_022997_1_1534510_1533278 or NC_022997_1_1538141_1536915 or NC_022997_1_200861_199635 or NC_022997_1_2355438_2354185 or NC_022997_1_2397655_2396450 or NC_022997_1_964286_963027 | -
rxn13669_c0: b-ketoacyl synthetase (C15:0) | 15 H+ + 10 NADPH + 5 Malonyl-acyl-carrierprotein- + Fatty Acid (n-C5:0 ACP) => 5 CO2 + 5 H2O + 10 NADP + 5 ACP + pentadecanoyl-ACP (n-C15:0ACP) | cytosol | 2.3.1.179, 2.3.1.41 | NC_022997_1_1534510_1533278 or NC_022997_1_1538141_1536915 or NC_022997_1_200861_199635 or NC_022997_1_2355438_2354185 or NC_022997_1_2397655_2396450 or NC_022997_1_964286_963027 | -
rxn13671_c0: b-ketoacyl synthetase (Iso-C16:0) | 15 H+ + 10 NADPH + 5 Malonyl-acyl-carrierprotein- + Iso-C6:0 ACP => 5 CO2 + 5 H2O + 10 NADP + 5 ACP + Iso-C16:0 ACP | cytosol | 2.3.1.179, 2.3.1.41 | NC_022997_1_1534510_1533278 or NC_022997_1_1538141_1536915 or NC_022997_1_200861_199635 or NC_022997_1_2355438_2354185 or NC_022997_1_2397655_2396450 or NC_022997_1_964286_963027 | -
rxn13673_c0: b-ketoacyl synthetase (C17:0) | 18 H+ + 12 NADPH + 6 Malonyl-acyl-carrierprotein- + Fatty Acid (n-C5:0 ACP) => 6 CO2 + 6 H2O + 12 NADP + 6 ACP + heptadecanoyl-ACP (n-C17:0ACP) | cytosol | 2.3.1.179, 2.3.1.41 | NC_022997_1_1534510_1533278 or NC_022997_1_1538141_1536915 or NC_022997_1_200861_199635 or NC_022997_1_2355438_2354185 or NC_022997_1_2397655_2396450 or NC_022997_1_964286_963027 | -
rxn27984_c0: MALONYL-ACPDECARBOX-RXN | H+ + Malonyl-acyl-carrierprotein- => CO2 + Acetyl-ACP | cytosol | 2.3.1.179, 2.3.1.41 | NC_022997_1_1534510_1533278 or NC_022997_1_1538141_1536915 or NC_022997_1_200861_199635 or NC_022997_1_2355438_2354185 or NC_022997_1_2397655_2396450 or NC_022997_1_964286_963027 | -
rxn05329_c0: (3R)-3-Hydroxybutanoyl-[acyl-carrier-protein] hydro-lyase | (R)-3-Hydroxybutanoyl-[acyl-carrier protein] => H2O + But-2-enoyl-[acyl-carrier protein] | cytosol | 4.2.1.59, 4.2.1.58, 4.2.1.60, 4.2.1.61 | NC_022997_1_201455_200946 | -
rxn05322_c0: Butyryl-[acyl-carrier protein]:malonyl-CoA C-acyltransferase(decarboxylating, oxoacyl- and enoyl-reducing) | H+ + NADH + But-2-enoyl-[acyl-carrier protein] => NAD + Butyryl-ACP | cytosol | 1.3.1.9 | NC_022997_1_1718990_1718232 or NC_022997_1_199452_198685 or NC_022997_1_2238849_2237194 | -
rxn07981_c0: 3-hydroxyacyl-[acyl-carrier-protein] dehydratase (n-C4:0) | (R)-3-Hydroxyacyl-[acyl-carrier protein] <=> H2O + But-2-enoyl-[acyl-carrier protein] | cytosol | 4.2.1.59, 4.2.1.58, 4.2.1.60, 4.2.1.61 | NC_022997_1_201455_200946 | -
rxn05330_c0: (3R)-3-Hydroxybutanoyl-[acyl-carrier-protein] hydro-lyase | D-3-Hydroxyhexanoyl-[acp] <=> H2O + (2E)-Hexenoyl-[acp] | cytosol | 4.2.1.59, 4.2.1.58, 4.2.1.60, 4.2.1.61 | NC_022997_1_201455_200946 or NC_022997_1_2238849_2237194 | -
rxn05326_c0: Hexanoyl-[acyl-carrier protein]:malonyl-CoA C-acyltransferase(decarboxylating, oxoacyl- and enoyl-reducing) | H+ + NADH + (2E)-Hexenoyl-[acp] => NAD + Hexanoyl-ACP | cytosol | 1.3.1.9 | NC_022997_1_1718990_1718232 or NC_022997_1_199452_198685 or NC_022997_1_2238849_2237194 | -
rxn05332_c0: (3R)-3-Hydroxypalmitoyl-[acyl-carrier-protein] hydro-lyase | R-3-hydroxypalmitoyl-acyl-carrierprotein- <=> H2O + (2E)-Hexadecenoyl-[acp] | cytosol | 4.2.1.59, 4.2.1.58, 4.2.1.60, 4.2.1.61 | NC_022997_1_201455_200946 or NC_022997_1_2238849_2237194 | -
rxn05328_c0: Hexadecanoyl-[acyl-carrier protein]:malonyl-CoA C-acyltransferase(decarboxylating, oxoacyl- and enoyl-reducing) | H+ + NADH + (2E)-Hexadecenoyl-[acp] => NAD + hexadecanoyl-acp | cytosol | 1.3.1.9 | NC_022997_1_1718990_1718232 or NC_022997_1_199452_198685 or NC_022997_1_2238849_2237194 | -
rxn08392_c0: trans hexadecenoyl-[acp] reductase | H+ + NADH + (2E)-Hexadecenoyl-[acp] => NAD + Palmitoyl-ACP | cytosol | 1.3.1.9 | NC_022997_1_1718990_1718232 or NC_022997_1_199452_198685 | -
rxn05334_c0: (3R)-3-Hydroxybutanoyl-[acyl-carrier-protein] hydro-lyase | (R)-3-Hydroxyoctanoyl-[acyl-carrier protein] => H2O + (2E)-Octenoyl-[acp] | cytosol | 4.2.1.59, 4.2.1.58, 4.2.1.60, 4.2.1.61 | NC_022997_1_201455_200946 or NC_022997_1_2238849_2237194 | -
rxn05325_c0: Octanoyl-[acyl-carrier protein]:malonyl-CoA C-acyltransferase(decarboxylating, oxoacyl- and enoyl-reducing) | H+ + NADH + (2E)-Octenoyl-[acp] => NAD + Octanoyl-ACP | cytosol | 1.3.1.9 | NC_022997_1_1718990_1718232 or NC_022997_1_199452_198685 or NC_022997_1_2238849_2237194 | -
rxn05335_c0: (3R)-3-Hydroxypalmitoyl-[acyl-carrier-protein] hydro-lyase | HMA <=> H2O + (2E)-Tetradecenoyl-[acp] | cytosol | 4.2.1.59, 4.2.1.58, 4.2.1.60, 4.2.1.61 | NC_022997_1_201455_200946 or NC_022997_1_2238849_2237194 | -
rxn05323_c0: Tetradecanoyl-[acyl-carrier protein]:malonyl-CoA C-acyltransferase(decarboxylating, oxoacyl- and enoyl-reducing) | H+ + NADH + (2E)-Tetradecenoyl-[acp] => NAD + Myristoyl-ACP | cytosol | 1.3.1.9 | NC_022997_1_1718990_1718232 or NC_022997_1_199452_198685 or NC_022997_1_2238849_2237194 | -
rxn05994_c0: acyl-[acyl-carrier-protein]:NAD+ oxidoreductase | H+ + NADH + trans-2,3-Dehydroacyl-[acyl-carrier protein] => NAD + Acyl-[acyl-carrier protein] | cytosol | 1.3.1.9 | NC_022997_1_1718990_1718232 or NC_022997_1_199452_198685 | -
rxn06373_c0: S-Adenosyl-L-methionine:unsaturated-phospholipid methyltransferase (cyclizing) | S-Adenosyl-L-methionine + Phospholipid olefinic fatty acid => H+ + S-Adenosyl-homocysteine + Phospholipid cyclopropane fatty acid | cytosol | 2.1.1.79 | NC_022997_1_1238277_1237063 | -
rxn06698_c0: (3R)-3-Hydroxypalmitoyl-[acyl-carrier protein] hydro-lyase | R-3-hydroxypalmitoyl-acyl-carrierprotein- <=> H2O + 2-Hexadecenoyl-[acyl-carrier protein] | cytosol | 4.2.1.59, 4.2.1.58, 4.2.1.60, 4.2.1.61 | NC_022997_1_201455_200946 | -
rxn07579_c0: rxn07579 | H+ + NADH + (2E)-Octadecenoyl-[acp] => NAD + Stearoyl-[acyl-carrier protein] | cytosol | 1.3.1.9 | NC_022997_1_1718990_1718232 or NC_022997_1_199452_198685 | -
rxn08206_c0: cyclopropane fatty acid synthase (Phosphatidylethanolamine, n-C16:0) | 2 S-Adenosyl-L-methionine + phosphatidylethanolamine dihexadec-9enoyl => 3 H+ + 2 S-Adenosyl-homocysteine + cyclopropane phosphatidylethanolamine dihexadec-9,10-cyclo-anoyl | cytosol | 2.1.1.79 | NC_022997_1_1238277_1237063 | -
rxn08207_c0: cyclopropane fatty acid synthase (Phosphatidylglycerol, n-C16:0) | 2 S-Adenosyl-L-methionine + Phosphatidylglycerol dihexadec-9-enoyl => 2 H+ + 2 S-Adenosyl-homocysteine + cyclopropane phosphatidylglycerol dihexadec-9,10-cyclo-anoyl | cytosol | 2.1.1.79 | NC_022997_1_1238277_1237063 | -
rxn08208_c0: cyclopropane fatty acid synthase (Phosphatidylethanolamine, n-C18:0) | 2 S-Adenosyl-L-methionine + phosphatidylethanolamine dioctadec-11-enoyl => 3 H+ + 2 S-Adenosyl-homocysteine + cyclopropane phosphatidylethanolamine dioctadec-11,12-cyclo-anoyl | cytosol | 2.1.1.79 | NC_022997_1_1238277_1237063 | -
rxn08209_c0: cyclopropane fatty acid synthase (Phosphatidylglycerol, n-C18:0) | 2 S-Adenosyl-L-methionine + Phosphatidylglycerol dioctadec-11-enoyl => 2 H+ + 2 S-Adenosyl-homocysteine + cyclopropane phosphatidylglycerol dioctadec-11,12-cyclo-anoyl | cytosol | 2.1.1.79 | NC_022997_1_1238277_1237063 | -
rxn14157_c0: butanoyl-CoA:carbon-dioxide ligase (ADP-forming) | 4 H+ + ATP + H2CO3 + Butyryl-CoA => ADP + Phosphate + Ethylmalonyl-CoA | cytosol | 6.4.1.3 | NC_022997_1_1811331_1813340 and NC_022997_1_221908_220376 | -
rxn26560_c0: 6-O-mycolyl-trehalose-6-phosphatase | H2O + 6-O-mycolyl-trehalose-6-phosphate-c0 => Phosphate + alpha,alpha'-Trehalose 6-mycolate | cytosol | 3.1.3.12 | - | -
rxn26561_c0: 6-O-cis-methoxy-mycolyl-trehalose-6-phosphatase | H2O + 6-O-cis-methoxy-mycolyl-trehalose 6-phosphate => Phosphate + trehalose-cis-methoxy-mono-mycolate | cytosol | 3.1.3.12 | - | -
rxn26562_c0: 6-O-trans-methoxy-mycolyl-trehalose-6-phosphatase | H2O + 6-O-trans-methoxy-mycolyl-trehalose 6-phosphate => Phosphate + trehalose-trans-methoxy-mono-mycolate | cytosol | 3.1.3.12 | - | -
rxn26563_c0: 6-O-cis-keto-mycolyl-trehalose-6-phosphatase | H2O + 6-O-cis-keto-mycolyl-trehalose 6-phosphate => Phosphate + trehalose-cis-keto-mono-mycolate | cytosol | 3.1.3.12 | - | -
rxn26564_c0: 6-O-trans-keto-mycolyl-trehalose-6-phosphatase | H2O + 6-O-trans-keto-mycolyl-trehalose 6-phosphate => Phosphate + trehalose-trans-keto-mono-mycolate | cytosol | 3.1.3.12 | - | -